modelJoint_HS_ALL_c400 (opencobra/cobratoolbox): Purine Catabolism
Organism: Bacteroides thetaiotaomicron VPI-5482
11 reactions and 7 genes.

- HSh2o + HSh + HSadn => HSnh4 + HSins in the cytosol. ADA, encoded by 100.1.
- HSpi + HSins <=> HShxan + HSr1p in the cytosol. PUNP5, encoded by 4860.1.
- HSpi + HSdin <=> HS2dr1p + HShxan in the cytosol. PUNP6, encoded by 4860.1.
- HSpi + HSdad-2 <=> HS2dr1p + HSade in the cytosol. PUNP2, encoded by 4860.1.
- HSpi + HSdgsn <=> HS2dr1p + HSgua in the cytosol. PUNP4, encoded by 4860.1.
- HSh2o + HSh + HSgua => HSnh4 + HSxan in the cytosol. GUAD, encoded by 9615.1.
- HSpi + HSgsn <=> HSgua + HSr1p in the cytosol. PUNP3, encoded by 4860.1.
- HSh2o + HSimp => HSpi + HSins in the cytosol. NTD11, encoded by (22978.1) or (93034.2) or (93034.1).
- HSo2 + HSh2o + HShxan => HSh2o2 + HSxan in the compartment x. XAO2x, encoded by 7498.1.
- HSnad + HSh2o + HSxan => HSh + HSnadh + HSurate in the compartment x. XANDp, encoded by 7498.1.
- HSo2 + HSh2o + HSxan => HSh2o2 + HSurate in the compartment x. XAOx, encoded by 7498.1.